Path2Models BMID000000140655: Biotin metabolism
Organism: Synechococcus sp. (strain CC9311)
18 reactions and 15 genes.
The model assigns no subsystems; reactions are grouped by the KEGG pathway of their KEGG reaction, so a group may be only a fragment of its pathway. Arrows are two-way because the pipeline did not curate directions.

reaction | equation | compartment | EC | gene rule | PMID
MNXR48741_i: Biotinyl-5'-AMP:apo-[carboxylase] ligase (AMP-forming) | H(+) + AMP + Holo-[carboxylase] <=> biotinyl-5'-AMP + Apo-[carboxylase] | intracellular | 6.3.4.10, 6.3.4.11, 6.3.4.15, 6.3.4.9 | sync_2109 | -
MNXR934_i: biotin:CoA ligase (AMP-forming) | H(+) + ATP + biotin <=> diphosphate(3-) + biotinyl-5'-AMP | intracellular | 6.2.1.11, 6.3.4.10, 6.3.4.11, 6.3.4.15, 6.3.4.9 | sync_2109 | -
MNXR1141_i: 6-Carboxyhyxanoate:CoA ligase (AMP-forming) | diphosphate(3-) + AMP + pimeloyl-CoA(5-) <=> CoA + pimelate(2-) + ATP | intracellular | 6.2.1.14 | MetaCyc_GIVP_2338_MONOMER | -
MNXR1455_i: 7,8-Diaminononanoate:carbon-dioxide cyclo-ligase | 3 H(+) + dethiobiotin(1-) + ADP + phosphate <=> 7,8-diaminononanoate cation + CO(2) + ATP | intracellular | 6.3.3.3 | sync_2341 or MetaCyc_GIVP_2341_MONOMER | -
MNXR733_i: 6-Carboxyhexanoyl-CoA:L-alanine C-carboxyhexanoyltransferase (decarboxylating) | H(+) + L-alanine zwitterion + pimeloyl-CoA(5-) <=> 8-amino-7-oxononanoic acid zwitterion + CoA + CO(2) | intracellular | 2.3.1.47 | sync_2338 or MetaCyc_GIVP_2338_MONOMER | -
MNXR700_i: S-Adenosyl-L-methionine:8-amino-7-oxononanoate aminotransferase | 8-amino-7-oxononanoic acid zwitterion + S-adenosyl-L-methionine <=> 7,8-diaminononanoate cation + S-adenosyl-4-methylthio-2-oxobutanoate | intracellular | 2.6.1.62 | sync_2343 or MetaCyc_GIVP_2343_MONOMER | -
MNXR61376_i: RXN-11484.c | 8-amino-7-oxononanoic acid zwitterion + CO(2) + holo-[acyl-carrier protein] <=> Pimelyl-[acyl-carrier protein] + L-alanine zwitterion | intracellular | 2.3.1.47 | sync_2338 | -
MNXR61371_i: glutaryl-[acp]-methyl-ester:malonyl-[acyl-carrier protein] C-acyltransferase (decarboxylating) | CO(2) + holo-[acyl-carrier protein] + 3-Ketopimeloyl-[acp] methyl ester <=> carboxyacetyl-[acyl-carrier protein] + Glutaryl-[acp] methyl ester | intracellular | 2.3.1.179, 2.3.1.41 | sync_0131 | -
MNXR61370_i: glutaryl-[acp]-methyl-ester:NADP+ oxidoreductase | H(+) + NADPH + Enoylglutaryl-[acp] methyl ester <=> NADP(+) + Glutaryl-[acp] methyl ester | intracellular | 1.3.1.10 | sync_0258 | -
MNXR61368_i: 3-hydroxyglutaryl-[acp]-methyl-ester:NADP+ oxidoreductase | H(+) + NADPH + 3-Ketoglutaryl-[acp] methyl ester <=> NADP(+) + 3-Hydroxyglutaryl-[acp] methyl ester | intracellular | 1.1.1.100 | sync_0860 or sync_2137 | -
MNXR61369_i: 3-hydroxyglutaryl-[acp]-methyl-ester hydro-lyase | H2O + Enoylglutaryl-[acp] methyl ester <=> 3-Hydroxyglutaryl-[acp] methyl ester | intracellular | 4.2.1.59 | sync_2213 | -
MNXR61372_i: 3-hydroxypimeloyl-[acp]-methyl-ester:NADP+ oxidoreductase | H(+) + NADPH + 3-Ketopimeloyl-[acp] methyl ester <=> NADP(+) + 3-Hydroxypimeloyl-[acp] methyl ester | intracellular | 1.1.1.100 | sync_0860 or sync_2137 | -
MNXR61373_i: 3-hydroxypimeloyl-[acp]-methyl-ester hydro-lyase | H2O + Enoylpimeloyl-[acp] methyl ester <=> 3-Hydroxypimeloyl-[acp] methyl ester | intracellular | 4.2.1.59 | sync_2213 | -
MNXR61374_i: pimelyl-[acyl-carrier protein]-methyl-ester:NADP+ oxidoreductase | H(+) + NADPH + Enoylpimeloyl-[acp] methyl ester <=> Pimelyl-[acyl-carrier protein] methyl ester + NADP(+) | intracellular | 1.3.1.10 | sync_0258 | -
MNXR61181_i: S-adenosyl-L-methionine:malonyl-CoA O-methyltransferase | H(+) + S-adenosyl-L-homocysteine + Malonyl-[acp] methyl ester <=> S-adenosyl-L-methionine + carboxyacetyl-[acyl-carrier protein] | intracellular | 2.1.1.197 | sync_2340 | -
MNXR59220_i: dethiobiotin:sulfur sulfurtransferase | 2 H(+) + dethiobiotin(1-) + 2 S-adenosyl-L-methionine + 2 e(-) + a sulfur acceptor <=> biotin + 2 5'-deoxyadenosine + 2 L-methionine zwitterion | intracellular | 2.8.1.6 | sync_1032 | -
MNXR61367_i: malonyl-[acyl-carrier protein]-methyl-ester:malonyl-[acyl-carrier protein] C-acyltransferase | CO(2) + holo-[acyl-carrier protein] + 3-Ketoglutaryl-[acp] methyl ester <=> carboxyacetyl-[acyl-carrier protein] + Malonyl-[acp] methyl ester | intracellular | 2.3.1.179, 2.3.1.41 | sync_0131 | -
MNXR59728_i: R04869 | 2 H2O + Holo-[carboxylase] <=> Biocytin + 2 a peptide | intracellular | 3.4.-.- | sync_2474 | -